KBase model GCF_000092405.1: Exchange and demand reactions
Organism: Syntrophothermus lipocalidus DSM 12680
69 reactions.

Boundary reactions, extracellular space, leaves the system: Arsenate; Gly-Gln; CO2; Vitamin B12r; ethanesulfonate; Gly-Tyr; Carnitine; Gly-Phe; N2; ala-L-asp-L; Isethionate; Gly-Cys; BET; ala-L-glu-L; Gly-Leu; methanesulfonate; Nitrate; Choline sulfate; L-Isoleucine; Hg2+; gly-glu-L; met-L-ala-L; L-Lactate; L-Valine; MOPS; Sulfoacetate; Ala-His; hexanesulfonate; butanesulfonate; Gly-Met; Taurine; Choline; L-Leucine; Cys-Gly; ala-L-Thr-L; Ala-Gln; L-Cysteate; Cd2+; Arsenite; Cbl; L-alanylglycine; Ala-Leu; gly-pro-L; BIOT; gly-asn-L; gly-asp-L; PPi; Vitamin B12; Pb; L-Proline.
Boundary reactions, extracellular space, both ways: Fe2+; Co2+; Zn2+; Mg; Cl-; Mn2+; fe3; D-Glucose; NH3; Phosphate; Ca2+; K+; O2; H+; H2O; Cu2+; Sulfate.
Boundary reactions, cytosol, leaves the system: glycogen(n-1); Biomass.